AGORA2 Fusobacterium nucleatum subsp animalis D11: Purine catabolism
Organism: Fusobacterium nucleatum subsp animalis D11
7 reactions and 3 genes.

1. 5aizc decarboxylase (5AIZCDC), EC 4.1.1.21
   5-amino-1-(5-phospho-D-ribosyl)imidazole-4-carboxylate + H+ -> 5-amino-1-(5-phospho-D-ribosyl)imidazole + CO2  (cytosol)
   Genes: 556264.3.peg.808
   MetaNetX MNXR81638

2. Purine-Nucleoside Phosphorylase (Deoxyadenosine) (PUNP2), EC 2.4.2.1
   2-deoxyadenosine + phosphate <-> 2-Deoxy-D-ribose 1-phosphate + Adenine  (cytosol)
   Genes: 556264.3.peg.2122
   Rhea 27745; KEGG R02557; MetaNetX MNXR103344

3. Purine-Nucleoside Phosphorylase (Deoxyguanosine) (PUNP4), EC 2.4.2.1, 2.4.2.4
   Deoxyguanosine + phosphate <-> 2-Deoxy-D-ribose 1-phosphate + Guanine  (cytosol)
   Genes: 556264.3.peg.2122
   Rhea 27741; KEGG R01969; MetaNetX MNXR103346

4. Purine-Nucleoside Phosphorylase (Deoxyinosine) (PUNP6), EC 2.4.2.1, 2.4.2.4
   Deoxyinosine + phosphate <-> 2-Deoxy-D-ribose 1-phosphate + Hypoxanthine  (cytosol)
   Genes: 556264.3.peg.2122
   Rhea 27753; KEGG R02748; MetaNetX MNXR103348

5. Purine-Nucleoside Phosphorylase (Inosine) (PUNP5), EC 2.4.2.1, 2.4.2.15
   Inosine + phosphate <-> Hypoxanthine + alpha-D-Ribose 1-phosphate  (cytosol)
   Genes: 556264.3.peg.2122
   Rhea 27649; KEGG R01863; MetaNetX MNXR103347

6. Purine-Nucleoside Phosphorylase (Guanosine) (PUNP3), EC 2.4.2.1, 2.4.2.15
   Guanosine + phosphate <-> Guanine + alpha-D-Ribose 1-phosphate  (cytosol)
   Genes: 556264.3.peg.2122
   Rhea 13236; KEGG R02147; MetaNetX MNXR103345

7. Xanthine phosphoribosyltransferase, reversible (XPPTr), EC 2.4.2.22, 2.4.2.8
   Diphosphate + Xanthosine 5-phosphate <-> 5-Phospho-alpha-D-ribose 1-diphosphate + Xanthine  (cytosol)
   Genes: 556264.3.peg.2149
   MetaNetX MNXR70076